# Metabolic pathways - Cupriavidus taiwanensis (part 10 of 10)
KEGG pathway cti01100
Organism: Cupriavidus taiwanensis (Prokaryotes > Bacteria > Betaproteobacteria > Cupriavidus)
Genes are placed on KEGG's reference pathway by orthology. The organism may not use every step.

## Further reactions
- 5-Methylcytosine <=> Thymine. 5-Methylcytosine + H2O <=> Thymine + Ammonia (R01411, EC 3.5.4.1). Catalysed by cytosine/creatinine deaminase: codA.
- Cob(I)alamin <=> Cobamide coenzyme. ATP + Cob(I)alamin <=> Triphosphate + Cobamide coenzyme (R01492, EC 2.5.1.17). Catalysed by cob(I)alamin adenosyltransferase: RALTA_A2565; cob(I)alamin adenosyltransferase: btuR.
- Deoxycytidine <=> dCMP. dCMP + H2O <=> Deoxycytidine + Orthophosphate (R01664, EC 3.1.3.5). Catalysed by 5'-nucleotidase: RALTA_B1000; 5'/3'-nucleotidase: surE, RALTA_B0398.
- Pyridoxal <=> Pyridoxamine. Pyridoxamine + H2O + Oxygen <=> Pyridoxal + Ammonia + Hydrogen peroxide (R01710, EC 1.4.3.5). Catalysed by pyridoxamine 5'-phosphate oxidase: pdxH.
- Pyridoxal <=> Pyridoxine. Pyridoxine + Oxygen <=> Pyridoxal + Hydrogen peroxide (R01711, EC 1.4.3.5). Catalysed by pyridoxamine 5'-phosphate oxidase: pdxH.
- (R)-S-Lactoylglutathione <=> (R)-Lactate. (R)-S-Lactoylglutathione + H2O <=> Glutathione + (R)-Lactate (R01736, EC 3.1.2.6). Catalysed by hydroxyacylglutathione hydrolase: gloB (RALTA_A1995), RALTA_A3035.
- 2-Keto-D-gluconic acid <=> D-Gluconic acid. D-Gluconic acid + NADP+ <=> 2-Keto-D-gluconic acid + NADPH + H+ (R01739, EC 1.1.1.215). Catalysed by glyoxylate/hydroxypyruvate/2-ketogluconate reductase: RALTA_A2089.
- O-Acetyl-L-homoserine <=> L-Homoserine. Acetyl-CoA + L-Homoserine <=> CoA + O-Acetyl-L-homoserine (R01776, EC 2.3.1.31). Catalysed by homoserine O-acetyltransferase/O-succinyltransferase: metX.
- O-Acetyl-L-homoserine <=> L-Homocysteine. O-Acetyl-L-homoserine + Thiosulfate + Thioredoxin + H+ <=> L-Homocysteine + Sulfite + Thioredoxin disulfide + Acetate (R02026). Catalysed by O-acetylhomoserine (thiol)-lyase: RALTA_A1225, RALTA_B2002.
- Imidazole-4-acetaldehyde <=> Imidazole-4-acetate. Imidazole-4-acetaldehyde + NAD+ + H2O <=> Imidazole-4-acetate + NADH + H+ (R04065, EC 1.2.1.3). Catalysed by aldehyde dehydrogenase (NAD+): aldH, RALTA_A1609, RALTA_A2801, RALTA_B1334, betB3.
- Nicotinamide-beta-riboside <=> Nicotinamide D-ribonucleotide. Nicotinamide D-ribonucleotide + H2O <=> Nicotinamide-beta-riboside + Orthophosphate (R02323, EC 3.1.3.5). Catalysed by 5'-nucleotidase: RALTA_B1000; 5'/3'-nucleotidase: surE, RALTA_B0398.
- Nicotinamide D-ribonucleotide <=> NAD+. ATP + Nicotinamide D-ribonucleotide <=> Diphosphate + NAD+ (R00137, EC 2.7.7.18). Catalysed by nicotinate-nucleotide adenylyltransferase: nadD.
- Nicotinamide D-ribonucleotide <=> Nicotinate D-ribonucleotide. Nicotinamide D-ribonucleotide + H2O <=> Nicotinate D-ribonucleotide + Ammonia (R02322, EC 3.5.1.42). Catalysed by nicotinamide-nucleotide amidase: conserved hypothetical protein (RALTA_A2630), conserved hypothetical protein (RALTA_B1358).
- 2,4-Diketo-3-deoxy-L-fuconate <=> (S)-Lactate. 2,4-Diketo-3-deoxy-L-fuconate + H2O <=> (S)-Lactate + Pyruvate (R10691, EC 3.7.1.26). Catalysed by 2,4-didehydro-3-deoxy-L-rhamnonate hydrolase: RALTA_A0031.
- Deoxyuridine <=> dUMP. dUMP + H2O <=> Deoxyuridine + Orthophosphate (R02102, EC 3.1.3.5). Catalysed by 5'-nucleotidase: RALTA_B1000; 5'/3'-nucleotidase: surE, RALTA_B0398.
- Deoxyuridine <=> Uracil. Deoxyuridine + Orthophosphate <=> Uracil + 2-Deoxy-D-ribose 1-phosphate (R02484, EC 2.4.2.4). Catalysed by thymidine phosphorylase: RALTA_B0356.
- (R)-Lactaldehyde <=> Methylglyoxal. (R)-Lactaldehyde + NAD+ <=> Methylglyoxal + NADH + H+ (R02527, EC 1.1.1.79). Catalysed by glyoxylate/hydroxypyruvate reductase: RALTA_A0128, RALTA_B0703.
- (R)-S-Lactoylglutathione <=> Methylglyoxal. (R)-S-Lactoylglutathione <=> Glutathione + Methylglyoxal (R02530, EC 4.4.1.5). Catalysed by lactoylglutathione lyase: gloA (RALTA_A0473).
- beta-D-Fructose 6-phosphate <=> alpha-D-Glucose 6-phosphate. alpha-D-Glucose 6-phosphate <=> beta-D-Fructose 6-phosphate (R02740, EC 5.3.1.9). Catalysed by glucose-6-phosphate isomerase: pgi.
- 3-Oxoacyl-[acyl-carrier protein] <=> (3R)-3-Hydroxyacyl-[acyl-carrier protein]. (3R)-3-Hydroxyacyl-[acyl-carrier protein] + NADP+ <=> 3-Oxoacyl-[acyl-carrier protein] + NADPH + H+ (R02767, EC 1.1.1.100). Catalysed by 3-oxoacyl-[acyl-carrier protein] reductase: RALTA_A0729, RALTA_A0876, fabG1, RALTA_A2639, RALTA_B0209, RALTA_B0508, fabG2.
- (3R)-3-Hydroxyacyl-[acyl-carrier protein] <=> trans-2,3-Dehydroacyl-[acyl-carrier protein]. (3R)-3-Hydroxyacyl-[acyl-carrier protein] <=> trans-2,3-Dehydroacyl-[acyl-carrier protein] + H2O (R10208, EC 4.2.1.59). Catalysed by 3-hydroxyacyl-[acyl-carrier-protein] dehydratase: fabZ.
- UDP-N-acetylmuramoyl-L-alanine <=> UDP-N-acetylmuramoyl-L-alanyl-D-glutamate. ATP + UDP-N-acetylmuramoyl-L-alanine + D-Glutamate <=> ADP + Orthophosphate + UDP-N-acetylmuramoyl-L-alanyl-D-glutamate (R02783, EC 6.3.2.9). Catalysed by UDP-N-acetylmuramoylalanine--D-glutamate ligase: murD (RALTA_A2731).
- UDP-N-acetylmuramoyl-L-alanyl-gamma-D-glutamyl-L-lysine <=> UDPMurNAc(oyl-L-Ala-D-gamma-Glu-L-Lys-D-Ala-D-Ala). ATP + UDP-N-acetylmuramoyl-L-alanyl-gamma-D-glutamyl-L-lysine + D-Alanyl-D-alanine <=> ADP + Orthophosphate + UDPMurNAc(oyl-L-Ala-D-gamma-Glu-L-Lys-D-Ala-D-Ala) (R04573, EC 6.3.2.10). Catalysed by UDP-N-acetylmuramoyl-tripeptide--D-alanyl-D-alanine ligase: murF.
- UDPMurNAc(oyl-L-Ala-D-gamma-Glu-L-Lys-D-Ala-D-Ala) <=> MurAc(oyl-L-Ala-D-gamma-Glu-L-Lys-D-Ala-D-Ala)-diphospho-undecaprenol. UDPMurNAc(oyl-L-Ala-D-gamma-Glu-L-Lys-D-Ala-D-Ala) + di-trans,poly-cis-Undecaprenyl phosphate <=> UMP + MurAc(oyl-L-Ala-D-gamma-Glu-L-Lys-D-Ala-D-Ala)-diphospho-undecaprenol (R05629, EC 2.7.8.13). Catalysed by phospho-N-acetylmuramoyl-pentapeptide-transferase: mraY.
- MurAc(oyl-L-Ala-D-gamma-Glu-L-Lys-D-Ala-D-Ala)-diphospho-undecaprenol <=> Undecaprenyl-diphospho-N-acetylmuramoyl-(N-acetylglucosamine)-L-alanyl-gamma-D-glutamyl-L-lysyl-D-alanyl-D-alanine. MurAc(oyl-L-Ala-D-gamma-Glu-L-Lys-D-Ala-D-Ala)-diphospho-undecaprenol + UDP-N-acetyl-alpha-D-glucosamine <=> Undecaprenyl-diphospho-N-acetylmuramoyl-(N-acetylglucosamine)-L-alanyl-gamma-D-glutamyl-L-lysyl-D-alanyl-D-alanine + UDP (R05662, EC 2.4.1.227). Catalysed by UDP-N-acetylglucosamine--N-acetylmuramyl-(pentapeptide) pyrophosphoryl-undecaprenol N-acetylglucosamine transferase: murG.
- XTP <=> Xanthosine 5'-phosphate. XTP + H2O <=> Xanthosine 5'-phosphate + Diphosphate (R02720, EC 3.6.1.66). Catalysed by XTP/dITP diphosphohydrolase: rdgB.
- Pantetheine <=> Pantetheine 4'-phosphate. ATP + Pantetheine <=> ADP + Pantetheine 4'-phosphate (R02971, EC 2.7.1.33). Catalysed by type III pantothenate kinase: RALTA_A0078.
- UDP-N-acetylmuramoyl-L-alanine <=> UDP-N-acetylmuramate. ATP + UDP-N-acetylmuramate + L-Alanine <=> ADP + Orthophosphate + UDP-N-acetylmuramoyl-L-alanine (R03193, EC 6.3.2.8). Catalysed by UDP-N-acetylmuramate--alanine ligase: murC (RALTA_A2728).
- 4-Trimethylammoniobutanal <=> 4-Trimethylammoniobutanoate. 4-Trimethylammoniobutanal + NAD+ + H2O <=> 4-Trimethylammoniobutanoate + NADH + H+ (R03283, EC 1.2.1.3). Catalysed by aldehyde dehydrogenase (NAD+): aldH, RALTA_A1609, RALTA_A2801, RALTA_B1334, betB3.
- (R)-3-(4-Hydroxyphenyl)lactate <=> 3-(4-Hydroxyphenyl)pyruvate. (R)-3-(4-Hydroxyphenyl)lactate + NAD+ <=> 3-(4-Hydroxyphenyl)pyruvate + NADH + H+ (R03337, EC 1.1.1.237). Catalysed by hydroxycarboxylate dehydrogenase B: RALTA_B0766.
- (R)-3-(4-Hydroxyphenyl)lactate <=> 3-(4-Hydroxyphenyl)pyruvate. (R)-3-(4-Hydroxyphenyl)lactate + NADP+ <=> 3-(4-Hydroxyphenyl)pyruvate + NADPH + H+ (R03339, EC 1.1.1.237). Catalysed by hydroxycarboxylate dehydrogenase B: RALTA_B0766.
- 2-Carboxy-2,5-dihydro-5-oxofuran-2-acetate <=> 2-Oxo-2,3-dihydrofuran-5-acetate. 2-Carboxy-2,5-dihydro-5-oxofuran-2-acetate <=> 2-Oxo-2,3-dihydrofuran-5-acetate + CO2 (R03470, EC 4.1.1.44). Catalysed by 4-carboxymuconolactone decarboxylase: RALTA_B0454.
- 3'-AMP <=> Adenosine. 3'-AMP + H2O <=> Adenosine + Orthophosphate (R01562, EC 3.1.3.6). Catalysed by 5'/3'-nucleotidase: surE, RALTA_B0398.
- 3'-UMP <=> Uridine. 3'-UMP + H2O <=> Uridine + Orthophosphate (R01877, EC 3.1.3.6). Catalysed by 5'/3'-nucleotidase: surE, RALTA_B0398.
- Carbamate <=> Carbamoyl phosphate. ATP + Carbamate <=> ADP + Carbamoyl phosphate (R01395, EC 6.3.5.5). Catalysed by carbamoyl-phosphate synthase large subunit: carB; carbamoyl-phosphate synthase small subunit: carA.
- L-Selenocysteine <=> L-Alanine + Hydrogen selenide. L-Selenocysteine + Reduced acceptor <=> Hydrogen selenide + L-Alanine + Acceptor (R03599, EC 4.4.1.16). Catalysed by cysteine desulfurase / selenocysteine lyase: sufS (RALTA_B0142).
- Hydrogen selenide <=> Selenophosphoric acid. ATP + Hydrogen selenide + H2O <=> AMP + Selenophosphoric acid + Orthophosphate (R03595, EC 2.7.9.3). Catalysed by selenide, water dikinase: selD (RALTA_A0268).
- Glutaminyl-tRNA <=> L-Glutamine. ATP + L-Glutamine + tRNA(Gln) <=> AMP + Diphosphate + Glutaminyl-tRNA (R03652, EC 6.1.1.18). Catalysed by glutaminyl-tRNA synthetase: glnS (RALTA_A2274).
- Phylloquinone <=> Phylloquinol. Phylloquinone + NADH + H+ <=> Phylloquinol + NAD+ (R03816, EC 1.6.5.2). Catalysed by NAD(P)H dehydrogenase (quinone): RALTA_A1221, RALTA_B1817.
- Glutaminyl-tRNA <=> L-Glutamyl-tRNA(Gln). Glutaminyl-tRNA + L-Glutamate + Orthophosphate + ADP <=> L-Glutamyl-tRNA(Gln) + L-Glutamine + ATP + H2O (R03905, EC 6.3.5.7). Catalysed by aspartyl-tRNA(Asn)/glutamyl-tRNA(Gln) amidotransferase subunit A: gatA (RALTA_A0051), RALTA_A1447, RALTA_A2549; aspartyl-tRNA(Asn)/glutamyl-tRNA(Gln) amidotransferase subunit B: gatB (RALTA_A0048); aspartyl-tRNA(Asn)/glutamyl-tRNA(Gln) amidotransferase subunit C: gatC (RALTA_A0052).
- 3'-CMP <=> Cytidine. 3'-CMP + H2O <=> Cytidine + Orthophosphate (R02370, EC 3.1.3.6). Catalysed by 5'/3'-nucleotidase: surE, RALTA_B0398.
- Chloranil <=> Tetrachlorohydroquinone. Tetrachlorohydroquinone + NAD+ <=> Chloranil + NADH + H+ (R11585, EC 1.1.1.404). Catalysed by tetrachlorobenzoquinone reductase: RALTA_B0575.
- 2-Hydroxyglutarate <=> 2-Hydroxyglutaryl-CoA. Acetyl-CoA + 2-Hydroxyglutarate <=> Acetate + 2-Hydroxyglutaryl-CoA (R04000, EC 2.8.3.12). Catalysed by glutaconate CoA-transferase, subunit B: gctB (RALTA_B0498).
- 3-Hydroxyisovaleryl-CoA <=> 3-Methylcrotonyl-CoA. 3-Hydroxyisovaleryl-CoA <=> 3-Methylcrotonyl-CoA + H2O (R04137, EC 4.2.1.17). Catalysed by enoyl-CoA hydratase: badK.
- 2-Aminoethylphosphonate <=> Phosphonoacetaldehyde. 2-Aminoethylphosphonate + Pyruvate <=> Phosphonoacetaldehyde + L-Alanine (R04152, EC 2.6.1.37). Catalysed by 2-aminoethylphosphonate-pyruvate transaminase: RALTA_B1654.
- (2S,3S)-3-Hydroxy-2-methylbutanoyl-CoA <=> 2-Methylbut-2-enoyl-CoA. (2S,3S)-3-Hydroxy-2-methylbutanoyl-CoA <=> 2-Methylbut-2-enoyl-CoA + H2O (R04204, EC 4.2.1.17). Catalysed by enoyl-CoA hydratase: badK.
- 2-Methylbut-2-enoyl-CoA <=> (S)-2-Methylbutanoyl-CoA. (S)-2-Methylbutanoyl-CoA + Acceptor <=> 2-Methylbut-2-enoyl-CoA + Reduced acceptor (R03172, EC 1.3.8.1, 1.3.8.7). Catalysed by butyryl-CoA dehydrogenase: RALTA_A0115; acyl-CoA dehydrogenase: RALTA_A1076, RALTA_A1989, RALTA_A2097, RALTA_B0534, RALTA_B0551, RALTA_B1526, RALTA_B1750.
- O-1-Alk-1-enyl-2-acyl-sn-glycero-3-phosphoethanolamine <=> 1-Alkenyl-2-acylglycerol. O-1-Alk-1-enyl-2-acyl-sn-glycero-3-phosphoethanolamine + H2O <=> 1-Alkenyl-2-acylglycerol + Ethanolamine phosphate (R07381, EC 3.1.4.3). Catalysed by phospholipase C: plcN1, plcN2, plcN3.
- O-1-Alk-1-enyl-2-acyl-sn-glycero-3-phosphoethanolamine <=> 2-Acyl-1-(1-alkenyl)-sn-glycero-3-phosphate. O-1-Alk-1-enyl-2-acyl-sn-glycero-3-phosphoethanolamine + H2O <=> 2-Acyl-1-(1-alkenyl)-sn-glycero-3-phosphate + Ethanolamine (R07385, EC 3.1.4.4). Catalysed by phospholipase D1/2: RALTA_B0755, pld2.
- 3-(3-Hydroxyphenyl)propanoic acid <=> 3-(2,3-Dihydroxyphenyl)propanoate. 3-(3-Hydroxyphenyl)propanoic acid + Oxygen + NADH + H+ <=> 3-(2,3-Dihydroxyphenyl)propanoate + H2O + NAD+ (R06786, EC 1.14.13.127). Catalysed by 3-(3-hydroxy-phenyl)propionate hydroxylase: RALTA_B1347, Putative monooxygenase.
- 5-Hydroxyindoleacetaldehyde <=> 5-Hydroxyindoleacetate. 5-Hydroxyindoleacetaldehyde + NAD+ + H2O <=> 5-Hydroxyindoleacetate + H+ + NADH (R04903, EC 1.2.1.3). Catalysed by aldehyde dehydrogenase (NAD+): aldH, RALTA_A1609, RALTA_A2801, RALTA_B1334, betB3.
- L-Selenocystathionine <=> Selenohomocysteine. L-Selenocystathionine + H2O <=> Selenohomocysteine + Ammonia + Pyruvate (R04941, EC 4.4.1.13). Catalysed by cysteine-S-conjugate beta-lyase: metC.
- Selenohomocysteine <=> L-Selenomethionine. Selenohomocysteine + 5-Methyltetrahydropteroyltri-L-glutamate <=> L-Selenomethionine + Tetrahydropteroyltri-L-glutamate (R09365, EC 2.1.1.13, 2.1.1.14). Catalysed by 5-methyltetrahydrofolate--homocysteine methyltransferase: metHa, metHb; 5-methyltetrahydropteroyltriglutamate--homocysteine methyltransferase: metE.
- L-Selenomethionine <=> Selenomethionyl-tRNA(Met). ATP + L-Selenomethionine + tRNA(Met) <=> AMP + Diphosphate + Selenomethionyl-tRNA(Met) (R04773, EC 6.1.1.10). Catalysed by methionyl-tRNA synthetase: metG (RALTA_A2427).
- Guanosine 3'-phosphate <=> Guanosine. Guanosine 3'-phosphate + H2O <=> Guanosine + Orthophosphate (R02148, EC 3.1.3.6). Catalysed by 5'/3'-nucleotidase: surE, RALTA_B0398.
- Ethanol <=> Acetaldehyde. Ethanol + 2 Ferricytochrome c <=> 2 Ferrocytochrome c + Acetaldehyde + 2 H+ (R05198, EC 1.1.2.8). Catalysed by alcohol dehydrogenase (cytochrome c): exaA2 (RALTA_B0666).
- trans-3-Chloroacrylic acid <=> trans-3-Chloroallyl aldehyde. trans-3-Chloroallyl aldehyde + H2O <=> trans-3-Chloroacrylic acid + 2 H+ (R05237, EC 1.2.1.3). Catalysed by aldehyde dehydrogenase (NAD+): aldH, RALTA_A1609, RALTA_A2801, RALTA_B1334, betB3.
- trans-3-Chloroallyl aldehyde <=> trans-3-Chloro-2-propene-1-ol. trans-3-Chloro-2-propene-1-ol + NAD+ <=> trans-3-Chloroallyl aldehyde + NADH + H+ (R05233, EC 1.1.1.1). Catalysed by S-(hydroxymethyl)glutathione dehydrogenase / alcohol dehydrogenase: adhC, RALTA_B2189.
- cis-3-Chloroacrylic acid <=> cis-3-Chloroallyl aldehyde. cis-3-Chloroallyl aldehyde + H2O <=> cis-3-Chloroacrylic acid + 2 H+ (R05238, EC 1.2.1.3). Catalysed by aldehyde dehydrogenase (NAD+): aldH, RALTA_A1609, RALTA_A2801, RALTA_B1334, betB3.
- cis-3-Chloroallyl aldehyde <=> cis-3-Chloro-2-propene-1-ol. cis-3-Chloro-2-propene-1-ol + NAD+ <=> cis-3-Chloroallyl aldehyde + NADH + H+ (R05234, EC 1.1.1.1). Catalysed by S-(hydroxymethyl)glutathione dehydrogenase / alcohol dehydrogenase: adhC, RALTA_B2189.
- Chloroacetic acid <=> Chloroacetaldehyde. Chloroacetaldehyde + NAD+ + H2O <=> Chloroacetic acid + NADH + H+ (R05286, EC 1.2.1.3). Catalysed by aldehyde dehydrogenase (NAD+): aldH, RALTA_A1609, RALTA_A2801, RALTA_B1334, betB3.
- Chloroacetaldehyde <=> 2-Chloroethanol. 2-Chloroethanol + 2 Ferricytochrome c <=> Chloroacetaldehyde + 2 Ferrocytochrome c + 2 H+ (R05285, EC 1.1.2.8). Catalysed by alcohol dehydrogenase (cytochrome c): exaA2.
- Chloroacetic acid <=> Glycolate. Chloroacetic acid + H2O <=> Glycolate + Hydrochloric acid (R05287, EC 3.8.1.2, 3.8.1.3). Catalysed by 2-haloacid dehalogenase: RALTA_A1761; haloacetate dehalogenase: dehH (RALTA_A0140).
- Adipyl-CoA <=> 5-Carboxy-2-pentenoyl-CoA. Adipyl-CoA + FAD <=> 5-Carboxy-2-pentenoyl-CoA + FADH2 (R06943, EC 1.3.99.-). Catalysed by acyl-CoA dehydrogenase: RALTA_B0319, RALTA_B2286.
- 2-Chloromaleylacetate <=> 2-Maleylacetate. 2-Chloromaleylacetate + NADH <=> 2-Maleylacetate + NAD+ + Cl- (R05355, EC 1.3.1.32). Catalysed by maleylacetate reductase: RALTA_A0418.
- cis-2-Chloro-4-carboxymethylenebut-2-en-1,4-olide <=> 2-Chloromaleylacetate. cis-2-Chloro-4-carboxymethylenebut-2-en-1,4-olide + H2O <=> 2-Chloromaleylacetate (R05511, EC 3.1.1.45). Catalysed by carboxymethylenebutenolidase: RALTA_A2242, RALTA_A2949, clcD.
- D-Galactarate <=> 5-Dehydro-4-deoxy-D-glucarate. D-Galactarate <=> 5-Dehydro-4-deoxy-D-glucarate + H2O (R05608, EC 4.2.1.42). Catalysed by galactarate dehydratase: garD (RALTA_B0782).
- L-Allothreonine <=> Glycine. L-Allothreonine <=> Glycine + Acetaldehyde (R06171, EC 4.1.2.48). Catalysed by threonine aldolase: ltaA.
- (R,R)-Tartaric acid <=> 2-Hydroxy-3-oxosuccinate. (R,R)-Tartaric acid + NAD+ <=> 2-Hydroxy-3-oxosuccinate + NADH + H+ (R06180, EC 1.1.1.93). Catalysed by tartrate dehydrogenase/decarboxylase / D-malate dehydrogenase: ttuC3, ttuC1.
- 4-Fluorocatechol <=> 3-Fluoro-cis,cis-muconate. 4-Fluorocatechol + Oxygen <=> 3-Fluoro-cis,cis-muconate (R08115, EC 1.13.11.1). Catalysed by catechol 1,2-dioxygenase: Catechol 1.
- 4-Fluoromuconolactone <=> 2-Maleylacetate. 4-Fluoromuconolactone + H2O <=> 2-Maleylacetate + Hydrofluoric acid (R08121, EC 3.1.1.45). Catalysed by carboxymethylenebutenolidase: RALTA_A2242, RALTA_A2949, clcD.
- (S)-2-Aminobutanoate <=> 2-Oxobutanoate. (S)-2-Aminobutanoate + 2-Oxoglutarate <=> 2-Oxobutanoate + L-Glutamate (R10991, EC 2.6.1.42). Catalysed by branched-chain amino acid aminotransferase: ilvE, RALTA_A1402.
- (S)-2-Aminobutanoate <=> gamma-L-Glutamyl-L-2-aminobutyrate. ATP + L-Glutamate + (S)-2-Aminobutanoate <=> ADP + Orthophosphate + gamma-L-Glutamyl-L-2-aminobutyrate (R10993, EC 6.3.2.2). Catalysed by glutamate---cysteine ligase: RALTA_A0261.
- gamma-L-Glutamyl-L-2-aminobutyrate <=> Ophthalmate. ATP + gamma-L-Glutamyl-L-2-aminobutyrate + Glycine <=> ADP + Orthophosphate + Ophthalmate (R10994, EC 6.3.2.3). Catalysed by glutathione synthase: gshB.
- Oxamate <=> Oxalate. Oxamate + H2O <=> Oxalate + Ammonia (R11617, EC 3.5.1.126). Catalysed by oxamate amidohydrolase: RALTA_B1275.
- H. pylori KDO2-lipid IVA <=> Stearoyl-KDO2-lipid IVA. Octadecanoyl-[acyl-carrier protein] + H. pylori KDO2-lipid IVA <=> Stearoyl-KDO2-lipid IVA + Acyl-carrier protein (R12193, EC 2.3.1.-). Catalysed by Kdo2-lipid IVA lauroyltransferase/acyltransferase: RALTA_A0172, RALTA_A0173, htrB.
- Acyl-[acyl-carrier protein] <=> Acyl phosphate. Acyl-[acyl-carrier protein] + Orthophosphate <=> Acyl phosphate + Acyl-carrier protein (R12240, EC 2.3.1.274). Catalysed by phosphate acyltransferase: plsX (RALTA_A2073).
- Acyl-[acyl-carrier protein] + Malonyl-[acyl-carrier protein] <=> 3-Oxoacyl-[acyl-carrier protein] + CO2 + Acyl-carrier protein (R02768, EC 2.3.1.179, 2.3.1.41). Catalysed by 3-oxoacyl-[acyl-carrier-protein] synthase I: RALTA_B1477; 3-oxoacyl-[acyl-carrier-protein] synthase II: fabF.

## Other genes on the map
- ccoN (RALTA_A1864): Cytochrome C oxidase cbb3-type, subunit I [K00404; EC 7.1.1.9]
- ccoO (RALTA_A1863): Cytochrome C oxidase cbb3-type, mono-heme subunit II [K00405]
- ccoP (RALTA_A1861): Cytochrome C oxidase cbb3-type, di-heme subunit III [K00406]
- ccoQ (RALTA_A1862): Cytochrome C oxidase cbb3-type, membrane subunit [K00407]
- petA (RALTA_A2857): CYTOCHROME bC1 complex (ubiquinol:ferricytochrome c oxidoreductase), Rieske iron-sulfur subunit [K00411; EC 7.1.1.8]
- petB (RALTA_A2856): CYTOCHROME bC1 complex (ubiquinol:ferricytochrome c oxidoreductase), transmembrane subunit [K00412]
- petC (RALTA_A2855): CYTOCHROME bC1 complex (ubiquinol:ferricytochrome c oxidoreductase), transmembrane subunit [K00413]
- RALTA_A2514: putative fatty acid desaturase [K00507; EC 1.14.19.1]
- RALTA_B0406: steroid delta-isomerase [K01822; EC 5.3.3.1]
- atpB (RALTA_A3098): membrane-bound ATP synthase, F0 sector, subunit a, important for FO assembly [K02108]
- atpF (RALTA_A3096): membrane-bound ATP synthase, F0 sector, subunit b [K02109]
- atpE (RALTA_A3097): membrane bound ATP synthase, F0 sector, subunit c [K02110]
- atpA (RALTA_A3094): membrane-bound ATP synthase, F1 sector, alpha-subunit [K02111; EC 7.1.2.2, 7.2.2.1]
- atpD (RALTA_A3092): F1 sector of membrane-bound ATP synthase, beta subunit [K02112; EC 7.1.2.2, 7.2.2.1]
- atpH (RALTA_A3095): membrane-bound ATP synthase, F1 sector, delta-subunit [K02113]
- atpC (RALTA_A3091): membrane-bound ATP synthase, F1 sector, epsilon-subunit [K02114]
- atpG (RALTA_A3093): membrane-bound ATP synthase, F1 sector, gamma-subunit [K02115]
- ctaG (RALTA_A0290): Cytochrome c oxidase assembly protein CtaG/Cox11; transmembrane protein [K02258]
- coxA (RALTA_A0288): CYTOCHROME C OXIDASE POLYPEPTIDE I (CYTOCHROME AA3 SUBUNIT 1) TRANSMEMBRANE PROTEIN [K02274; EC 7.1.1.9]
- coxN (RALTA_B1781): cytochrome c oxidase subunit 1 [K02274; EC 7.1.1.9]
- coxB (RALTA_A0287): CYTOCHROME C OXIDASE POLYPEPTIDE II PRECURSOR (CYTOCHROME AA3 SUBUNIT 2) TRANSMEMBRANE PROTEIN [K02275; EC 7.1.1.9]
- coxM (RALTA_B1782): Cytochrome c oxidase, subunit II:Cytochrome c, class I [K02275; EC 7.1.1.9]
- coxC (RALTA_A0292): CYTOCHROME C OXIDASE SUBUNIT III TRANSMEMBRANE PROTEIN [K02276; EC 7.1.1.9]
- coxP (RALTA_B1779): cytochrome-C oxidase subunit III oxidoreductase protein [K02276; EC 7.1.1.9]
- coxO (RALTA_B1780): Cytochrome c oxidase subunit III [K02276; EC 7.1.1.9]
- coxQ (RALTA_B1778): bb3-type cytochrome oxidase subunit IV [K02277; EC 7.1.1.9]
- cyoC1 (RALTA_A1057): cytochrome o ubiquinol oxidase, subunit III [K02299]
- cyoC2 (RALTA_B2234): cytochrome o ubiquinol oxidase, subunit III [K02299]
- cyoD1 (RALTA_A1058): cytochrome o ubiquinol oxidase, subunit IV [K02300]
- cyoD2 (RALTA_B2233): TRANSMEMBRANE CYTOCHROME O UBIQUINOL OXIDASE (SUBUNIT IV) OXIDOREDUCTASE PROTEIN [K02300]
- rfaC2 (RALTA_A0816): Lipopolysaccharide heptosyltransferase [K02841; EC 2.4.99.23]
- rfaC1 (RALTA_A2363): ADP-heptose; Lipopolysaccharide heptosyltransferase I [K02841; EC 2.4.99.23]
- rfaF (RALTA_A0514): ADP-heptose:LPS heptosyltransferase II [K02843; EC 2.4.99.24]
- RALTA_A2359: putative lipopolysaccharide o-antigen ligase transmembrane protein [K02847; EC 2.4.99.26]
- ftsI (RALTA_A2735): division-specific transpeptidase, penicillin-binding protein 3 [K03587; EC 3.4.16.4]
- mtgA (RALTA_A2635): Monofunctional biosynthetic peptidoglycan transglycosylase (Monofunctional TGase) [K03814; EC 2.4.99.28]
- ndh (RALTA_A2243): membrane bound respiratory NADH dehydrogenase 2; cupric reductase [K03885; EC 1.6.5.9]
- mrcA (RALTA_A2900): bifunctional penicillin-binding protein 1a: transglycosylase (N-terminal); transpeptidase (C-terminal) [K05366; EC 2.4.99.28, 3.4.16.4]
- mrcB (RALTA_B1665): Penicillin-binding protein; glycosyltransferase [K05366; EC 2.4.99.28, 3.4.16.4]
- RALTA_B1852: Peptidoglycan glycosyltransferase [K05366; EC 2.4.99.28, 3.4.16.4]
- pbpC (RALTA_A3130): Penicillin-binding protein, transglycosylase and transpeptidase [K05367; EC 2.4.99.28]
- mrdA (RALTA_A0056): Peptidoglycan glycosyltransferase (penicillin-binding protein 2) [K05515; EC 3.4.16.4]
- dacC (RALTA_A0244): D-alanyl-D-alanine carboxypeptidase; penicillin-binding protein 6a [K07258; EC 3.4.16.4]
- dacB (RALTA_A0531): Serine-type D-Ala-D-Ala carboxypeptidase [K07259; EC 3.4.16.4, 3.4.21.-]
- RALTA_A3023: sulfite oxidation cytochrome c subunit 551/552 [K08738]
- putative cytochrome C precurseur (RALTA_B0667): similar to cytochrome c-551 from Pseudomonas aeruginosa [K08738]
- cycA (RALTA_B2084): Cytochrome c2 precursor [K08738]
- iucD (RALTA_B1237): L-ornithine 5-monooxygenase(L-ornithine N5-oxygenase) L-lysine 6-monooxygenase (Lysine N(6)-hydroxylase); Siderophore biosynthesis protein [K10531; EC 1.14.13.195, 1.14.13.196]
- RALTA_B2092: conserved hypothetical protein [K24843]

## Modules complete in this genome
- Valine/isoleucine biosynthesis, pyruvate => valine / 2-oxobutanoate => isoleucine (M00019)
- Serine biosynthesis, glycerate-3P => serine (M00020)
- Cysteine biosynthesis, serine => cysteine (M00021)
- Shikimate pathway, phosphoenolpyruvate + erythrose-4P => chorismate (M00022)
- Tryptophan biosynthesis, chorismate => tryptophan (M00023)
- Phenylalanine biosynthesis, chorismate => phenylpyruvate => phenylalanine (M00024)
- Tyrosine biosynthesis, chorismate => HPP => tyrosine (M00025)
- Tetrahydrofolate biosynthesis, GTP => THF (M00126)
- Histidine biosynthesis, PRPP => histidine (M00026)
- Ornithine biosynthesis, glutamate => ornithine (M00028)
- De novo purine biosynthesis, PRPP + glutamine => IMP (M00048)
- Adenine ribonucleotide biosynthesis, IMP => ADP,ATP (M00049)
- Guanine ribonucleotide biosynthesis, IMP => GDP,GTP (M00050)
- Pyrimidine ribonucleotide biosynthesis, UMP => UDP/UTP,CDP/CTP (M00052)
- Cytochrome c oxidase, cbb3-type (M00156)
- Deoxyribonucleotide biosynthesis, ADP/GDP/CDP/UDP => dATP/dGTP/dCTP/dUTP (M00053)
- Leucine degradation, leucine => acetoacetate + acetyl-CoA (M00036)
- beta-Oxidation, acyl-CoA synthesis (M00086)
- ADP-LDmanHep biosynthesis, sedoheptulose-7P => ADP-LDmanHep (M00064)
- Tyrosine degradation, tyrosine => homogentisate (M00044)
- Histidine degradation, histidine => N-formiminoglutamate => glutamate (M00045)
- NADH:quinone oxidoreductase, prokaryotes (M00144)
- Succinate dehydrogenase, prokaryotes (M00149)
- Citrate cycle, first carbon oxidation, oxaloacetate => 2-oxoglutarate (M00010)
- Citrate cycle, second carbon oxidation, 2-oxoglutarate => oxaloacetate (M00011)
- Glyoxylate cycle (M00012)
- Glycolysis, core module involving three-carbon compounds (M00002)
- Gluconeogenesis, oxaloacetate => fructose-6P (M00003)
- PRPP biosynthesis, ribose-5P => PRPP (M00005)
- NAD biosynthesis, aspartate => quinolinate => NAD (M00115)
- Glutathione biosynthesis, glutamate => glutathione (M00118)
- Pantothenate biosynthesis, valine/L-aspartate => pantothenate (M00119)
- Pentose phosphate pathway, non-oxidative phase, fructose-6P => ribose-5P (M00007)
- Entner-Doudoroff pathway, glucose-6P => glyceraldehyde-3P + pyruvate (M00008)
- Citrate cycle (TCA cycle, Krebs cycle) (M00009)
- Proline biosynthesis, glutamate => proline (M00015)
- Lysine biosynthesis, succinyl-DAP pathway, aspartate => lysine (M00016)
- Threonine biosynthesis, aspartate => homoserine => threonine (M00018)
- Coenzyme A biosynthesis, pantothenate => CoA (M00120)
- Heme biosynthesis, plants and bacteria, glutamate => heme (M00121)
- Cobalamin biosynthesis, cobyrinate a,c-diamide => cobalamin (M00122)
- Biotin biosynthesis, pimeloyl-ACP/CoA => biotin (M00123)
- Lycopene biosynthesis, geranylgeranyl-PP => lycopene (M00097)
- Assimilatory sulfate reduction, sulfate => H2S (M00176)
- Cytochrome bc1 complex respiratory unit (M00151)
- Cytochrome c oxidase, prokaryotes (M00155)
- UDP-Glc biosynthesis, Glc => UDP-Glc (M00549)
- Betaine biosynthesis, choline => betaine (M00555)
- Glycine cleavage system (M00621)
- Cytochrome o ubiquinol oxidase (M00417)
- Dissimilatory nitrate reduction, nitrate => ammonia (M00530)
- Sulfur oxidation, SOX system, thiosulfate => sulfate (M00595)
- Nicotinate degradation, nicotinate => fumarate (M00622)
- Isoleucine biosynthesis, threonine => 2-oxobutanoate => isoleucine (M00570)
- F-type ATPase, prokaryotes and chloroplasts (M00157)
- Phosphate acetyltransferase-acetate kinase pathway, acetyl-CoA => acetate (M00579)
- Leucine biosynthesis, 2-oxoisovalerate => 2-oxoisocaproate (M00432)
- Fatty acid biosynthesis, initiation (M00082)
- Fatty acid biosynthesis, elongation (M00083)
- CAM (Crassulacean acid metabolism), dark (M00168)
- Pyruvate oxidation, pyruvate => acetyl-CoA (M00307)
- beta-Oxidation (M00087)
- Phosphatidylethanolamine (PE) biosynthesis, PA => PS => PE (M00093)
- Reductive pentose phosphate cycle (Calvin cycle) (M00165)
- Nitrogen fixation, nitrogen => ammonia (M00175)
- Arginine biosynthesis, ornithine => arginine (M00844)
- dTDP-L-Rha biosynthesis, Glc-1P => dTDP-L-Rha (M00793)
- Glycogen biosynthesis, glucose-1P => glycogen/starch (M00854)
- Lipoic acid biosynthesis, plants and bacteria, octanoyl-ACP => dihydrolipoyl-E2/H (M00881)
- Molybdenum cofactor biosynthesis, GTP => molybdenum cofactor (M00880)
- Pyrimidine deoxyribonucleotide biosynthesis, UDP => dTTP (M00938)
- Proline degradation, proline => glutamate (M00970)
- Guanine ribonucleotide degradation, GMP => Urate (M00959)
- UDP-GlcNAc biosynthesis, prokaryotes, Fru-6P => UDP-GlcNAc (M00909)
- Adenine ribonucleotide degradation, AMP => Urate (M00958)
- Ubiquinone biosynthesis, O2-independent, prokaryotes, chorismate (+ polyprenyl-PP) => ubiquinol (M00989)
- UDP-MurNAc biosynthesis, Fru-6P => UDP-MurNAc (M00995)
- GDP-L-Fuc biosynthesis, GDP-Man => GDP-L-Fuc (M01016)
- PreQ1 biosynthesis, GTP => 7-Aminomethyl-7-deazaguanine (M00988)
- GDP-D-Rha4N biosynthesis, Fru-6P => GDP-D-Rha4N (M01006)
- UDP-MurNAc biosynthesis, anhMurNAc => UDP-MurNAc (M00996)
- Sulfide oxidation, sulfide => sulfur (M00985)
- Methylcitrate cycle (M00982)
- GDP-Man biosynthesis, Fru-6P => GDP-Man (M01000)

## Related pathways
- Glycolysis / Gluconeogenesis; Citrate cycle (TCA cycle); Pentose phosphate pathway; Pentose and glucuronate interconversions; Fructose and mannose metabolism; Galactose metabolism; Ascorbate and aldarate metabolism; Fatty acid biosynthesis; Fatty acid degradation; Steroid biosynthesis; Ubiquinone and other terpenoid-quinone biosynthesis; Oxidative phosphorylation; Arginine biosynthesis; Purine metabolism; Pyrimidine metabolism; Alanine, aspartate and glutamate metabolism; Glycine, serine and threonine metabolism; Monobactam biosynthesis; Cysteine and methionine metabolism; Valine, leucine and isoleucine degradation; Valine, leucine and isoleucine biosynthesis; Lysine biosynthesis; Lysine degradation; Arginine and proline metabolism; Carbapenem biosynthesis; Histidine metabolism; Tyrosine metabolism; Phenylalanine metabolism; Chlorocyclohexane and chlorobenzene degradation; Benzoate degradation; Fluorobenzoate degradation; Tryptophan metabolism; Phenylalanine, tyrosine and tryptophan biosynthesis; Novobiocin biosynthesis; Phenazine biosynthesis; beta-Alanine metabolism; Taurine and hypotaurine metabolism; Phosphonate and phosphinate metabolism; Selenocompound metabolism; Cyanoamino acid metabolism; D-Amino acid metabolism; Glutathione metabolism; Starch and sucrose metabolism; Amino sugar and nucleotide sugar metabolism; Streptomycin biosynthesis; Polyketide sugar unit biosynthesis; Acarbose and validamycin biosynthesis; Lipopolysaccharide biosynthesis; O-Antigen nucleotide sugar biosynthesis; Exopolysaccharide biosynthesis; Peptidoglycan biosynthesis; Teichoic acid biosynthesis; Glycerolipid metabolism; Inositol phosphate metabolism; Glycerophospholipid metabolism; Ether lipid metabolism; alpha-Linolenic acid metabolism; Pyruvate metabolism; Dioxin degradation; Xylene degradation; Toluene degradation; Chloroalkane and chloroalkene degradation; Naphthalene degradation; Aminobenzoate degradation; Glyoxylate and dicarboxylate metabolism; Nitrotoluene degradation; Propanoate metabolism; Styrene degradation; Butanoate metabolism; C5-Branched dibasic acid metabolism; One carbon pool by folate; Methane metabolism; Carbon fixation by Calvin cycle; Other carbon fixation pathways; Thiamine metabolism; Riboflavin metabolism; Vitamin B6 metabolism; Nicotinate and nicotinamide metabolism; Pantothenate and CoA biosynthesis; Biotin metabolism; Lipoic acid metabolism; Folate biosynthesis; Porphyrin metabolism; Terpenoid backbone biosynthesis; Carotenoid biosynthesis; Pinene, camphor and geraniol degradation; Sesquiterpenoid and triterpenoid biosynthesis; Nitrogen metabolism; Sulfur metabolism; Caprolactam degradation; Steroid degradation; Biosynthesis of various plant secondary metabolites; Biosynthesis of unsaturated fatty acids
